One subsystem of Gut microbiome atlas model msp_0377, a genome-scale metabolic model of Bacteroides barnesiae (metagenomic species pangenome msp_0377): 4 reactions.
The model file names no subsystems; reactions are grouped by the subsystem or pathway that their identifiers have in BiGG, VMH, KEGG or MetaCyc, so a group may be only a fragment of its pathway.

reaction | equation | compartment | EC | gene rule | PMID
Carbonic acid hydro-lyase | H+ + H2CO3 <-> H2O + CO2 | cytosol | 4.2.1.1 | - | -
Ammonia:(acceptor) oxidoreductase | NADH + 2 H+ + Hydroxylamine -> H2O + NAD + NH3 | cytosol | 1.7.1.10, 1.7.99.1 | - | -
ATP:carbamate phosphotransferase | ADP + Carbamoylphosphate -> ATP + H+ + Carbamate | cytosol | 2.7.2.2 | - | -
ethylnitronate:oxygen 2-oxidoreductase (nitrite-forming) | O2 + FMNH2 + Ethylnitronate -> H2O + FMN + Acetaldehyde + Nitrite | cytosol | 1.13.12.16 | - | -

Subsystem: Nitrogen metabolism